A KEGG organism pathway
Organism: Listeria ivanovii subsp. londoniensis WSLC 30167 (Prokaryotes > Bacteria > Bacilli > Listeria)
Projected from a reference pathway through KEGG orthologs, so not all of it need apply to this organism.

Genes:
JL58_05045: UDP-phosphate N-acetylglucosaminyl 1-phosphate transferase [K02851; EC 2.7.8.33, 2.7.8.35]
JL58_13010: glycosyl transferase [K02851; EC 2.7.8.33, 2.7.8.35]

This pathway is O-Antigen repeat unit biosynthesis - Listeria ivanovii subsp. londoniensis WSLC 30167.
KEGG pathway lia00542
Class: Metabolism > Glycan biosynthesis and metabolism
